Folate biosynthesis in Sneathia sanguinegens CCUG41628
Subsystem of EMBL GEMs Sneathia sanguinegens CCUG41628, a genome-scale metabolic model of Sneathia sanguinegens CCUG41628. It holds 3 reactions.
The model file names no subsystems; reactions are grouped by the subsystem or pathway that their identifiers have in BiGG, VMH, KEGG or MetaCyc, so a group may be only a fragment of its pathway.

1. Dihydroneopterin aldolase
   Dihydroneopterin -> Glycolaldehyde + 2 Amino 4 hydroxy 6 hydroxymethyl 7 8 dihydropteridine  (cytosol)

2. Dihydropteroate synthase
   4-Aminobenzoate + 2 Amino 4 hydroxy 6 hydroxymethyl 7 8 dihydropteridine -> Dihydropteroate + H2O  (cytosol)

3. PABB, EC 2.6.1.85
   Chorismate + Ammonium -> 4-amino-4-deoxychorismate + H2O  (cytosol)